One subsystem of AGORA2 Escherichia coli DEC1B, a genome-scale metabolic model of Escherichia coli DEC1B, version 2.01: 1133 reactions (part 5 of 5).

917. beta-glucuronidase reaction product export SKF 96990, periplasmatic
   SKF 96990 [cytosol] -> SKF 96990 [periplasm]

918. SKF 96990 diffusion extracellular to periplasm
   SKF 96990 [extracellular space] <-> SKF 96990 [periplasm]

919. SKF 89124 Glucuronide diffusion extracellular to periplasm
   SKF 89124 Glucuronide [extracellular space] <-> SKF 89124 Glucuronide [periplasm]

920. Glucuronate transport in via proton symport SKF 89124 Glucuronide, periplasmatic
   proton [periplasm] + SKF 89124 Glucuronide [periplasm] -> proton [cytosol] + SKF 89124 Glucuronide [cytosol]

921. beta-glucuronidase reaction product export Hydroxy Ropinirole, periplasmatic
   Hydroxy Ropinirole [cytosol] -> Hydroxy Ropinirole [periplasm]

922. Hydroxy Ropinirole diffusion extracellular to periplasm
   Hydroxy Ropinirole [extracellular space] <-> Hydroxy Ropinirole [periplasm]

923. rosuvastatin-glucuronide diffusion extracellular to periplasm
   rosuvastatin-glucuronide [extracellular space] <-> rosuvastatin-glucuronide [periplasm]

924. Glucuronate transport in via proton symport rosuvastatin-glucuronide, periplasmatic
   proton [periplasm] + rosuvastatin-glucuronide [periplasm] -> proton [cytosol] + rosuvastatin-glucuronide [cytosol]

925. beta-glucuronidase reaction product export rosuvastatin, periplasmatic
   rosuvastatin [cytosol] -> rosuvastatin [periplasm]

926. rosuvastatin diffusion extracellular to periplasm
   rosuvastatin [extracellular space] <-> rosuvastatin [periplasm]

927. R-6-Hydroxywarfarin Glucuronate diffusion extracellular to periplasm
   R-6-Hydroxywarfarin Glucuronate [extracellular space] <-> R-6-Hydroxywarfarin Glucuronate [periplasm]

928. Glucuronate transport in via proton symport R-6-Hydroxywarfarin Glucuronate, periplasmatic
   R-6-Hydroxywarfarin Glucuronate [periplasm] + proton [periplasm] -> R-6-Hydroxywarfarin Glucuronate [cytosol] + proton [cytosol]

929. beta-glucuronidase reaction product export R-6-Hydroxywarfarin, periplasmatic
   R-6-Hydroxywarfarin [cytosol] -> R-6-Hydroxywarfarin [periplasm]

930. R-6-Hydroxywarfarin diffusion extracellular to periplasm
   R-6-Hydroxywarfarin [extracellular space] <-> R-6-Hydroxywarfarin [periplasm]

931. R-7-Hydroxy Warfarin Glucuronate diffusion extracellular to periplasm
   R-7-Hydroxy Warfarin Glucuronate [extracellular space] <-> R-7-Hydroxy Warfarin Glucuronate [periplasm]

932. Glucuronate transport in via proton symport R-7-Hydroxy Warfarin Glucuronate, periplasmatic
   R-7-Hydroxy Warfarin Glucuronate [periplasm] + proton [periplasm] -> R-7-Hydroxy Warfarin Glucuronate [cytosol] + proton [cytosol]

933. beta-glucuronidase reaction product export R-7-Hydroxywarfarin, periplasmatic
   R-7-Hydroxywarfarin [cytosol] -> R-7-Hydroxywarfarin [periplasm]

934. R-7-Hydroxywarfarin diffusion extracellular to periplasm
   R-7-Hydroxywarfarin [extracellular space] <-> R-7-Hydroxywarfarin [periplasm]

935. R-8-Hydroxywarfarin Glucuronate diffusion extracellular to periplasm
   R-8-Hydroxywarfarin Glucuronate [extracellular space] <-> R-8-Hydroxywarfarin Glucuronate [periplasm]

936. Glucuronate transport in via proton symport R-8-Hydroxywarfarin Glucuronate, periplasmatic
   R-8-Hydroxywarfarin Glucuronate [periplasm] + proton [periplasm] -> R-8-Hydroxywarfarin Glucuronate [cytosol] + proton [cytosol]

937. beta-glucuronidase reaction product export R-8-Hydroxywarfarin, periplasmatic
   R-8-Hydroxywarfarin [cytosol] -> R-8-Hydroxywarfarin [periplasm]

938. R-8-Hydroxywarfarin diffusion extracellular to periplasm
   R-8-Hydroxywarfarin [extracellular space] <-> R-8-Hydroxywarfarin [periplasm]

939. Salicin diffusion extracellular to periplasm
   Salicin [extracellular space] <-> Salicin [periplasm]

940. salicin transport via PEP:Pyr PTS, periplasmatic
   Phosphoenolpyruvate [cytosol] + Salicin [periplasm] -> Pyruvate [cytosol] + Salicin 6-phosphate [cytosol]

941. D-glucitol diffusion extracellular to periplasm
   D-glucitol [extracellular space] <-> D-glucitol [periplasm]

942. D sorbitol transport via PEPPyr PTS, periplasmatic
   Phosphoenolpyruvate [cytosol] + D-glucitol [periplasm] -> Pyruvate [cytosol] + D-Sorbitol 6-phosphate [cytosol]

943. beta-glucuronidase reaction product export Sb-611855 (Intermediate Of M3), periplasmatic
   Sb-611855 (Intermediate Of M3) [cytosol] -> Sb-611855 (Intermediate Of M3) [periplasm]

944. Sb-611855 (Intermediate Of M3) diffusion extracellular to periplasm
   Sb-611855 (Intermediate Of M3) [extracellular space] <-> Sb-611855 (Intermediate Of M3) [periplasm]

945. beta-glucuronidase reaction product export Sb_Y (Intermediate Of M4), periplasmatic
   Sb_Y (Intermediate Of M4) [cytosol] -> Sb_Y (Intermediate Of M4) [periplasm]

946. Sb_Y (Intermediate Of M4) diffusion extracellular to periplasm
   Sb_Y (Intermediate Of M4) [extracellular space] <-> Sb_Y (Intermediate Of M4) [periplasm]

947. SCH 488128 diffusion extracellular to periplasm
   SCH 488128 [extracellular space] <-> SCH 488128 [periplasm]

948. Glucuronate transport in via proton symport SCH 488128, periplasmatic
   proton [periplasm] + SCH 488128 [periplasm] -> proton [cytosol] + SCH 488128 [cytosol]

949. SCH 57871 Glucuronide diffusion extracellular to periplasm
   SCH 57871 Glucuronide [extracellular space] <-> SCH 57871 Glucuronide [periplasm]

950. Glucuronate transport in via proton symport SCH 57871 Glucuronide, periplasmatic
   proton [periplasm] + SCH 57871 Glucuronide [periplasm] -> proton [cytosol] + SCH 57871 Glucuronide [cytosol]

951. beta-glucuronidase reaction product export SCH 57871, periplasmatic
   SCH 57871 [cytosol] -> SCH 57871 [periplasm]

952. SCH 57871 diffusion extracellular to periplasm
   SCH 57871 [extracellular space] <-> SCH 57871 [periplasm]

953. selenite diffusion extracellular to periplasm
   selenite [extracellular space] <-> selenite [periplasm]

954. selenate diffusion extracellular to periplasm
   selenate [extracellular space] <-> selenate [periplasm]

955. D-serine diffusion extracellular to periplasm
   D-serine [extracellular space] <-> D-serine [periplasm]

956. d_Serine transport via proton symport, periplasmatic
   proton [periplasm] + D-serine [periplasm] <-> proton [cytosol] + D-serine [cytosol]

957. L-serine diffusion extracellular to periplasm
   L-serine [extracellular space] <-> L-serine [periplasm]

958. Major Facilitator (Mfs) Tcdb:2.A.18.8.1, periplasmatic
   proton [periplasm] + L-serine [periplasm] -> proton [cytosol] + L-serine [cytosol]

959. Major Facilitator (Mfs) Tcdb:2.A.1.44.1, periplasmatic
   L-serine [periplasm] <-> L-serine [cytosol]

960. Nw 1689 Acyl Glucuronide diffusion extracellular to periplasm
   Nw 1689 Acyl Glucuronide [extracellular space] <-> Nw 1689 Acyl Glucuronide [periplasm]

961. Glucuronate transport in via proton symport Nw 1689 Acyl Glucuronide, periplasmatic
   proton [periplasm] + Nw 1689 Acyl Glucuronide [periplasm] -> proton [cytosol] + Nw 1689 Acyl Glucuronide [cytosol]

962. beta-glucuronidase reaction product export Nw 1689 (N-Dealkylated Safinamide), periplasmatic
   Nw 1689 (N-Dealkylated Safinamide) [cytosol] -> Nw 1689 (N-Dealkylated Safinamide) [periplasm]

963. Nw 1689 (N-Dealkylated Safinamide) diffusion extracellular to periplasm
   Nw 1689 (N-Dealkylated Safinamide) [extracellular space] <-> Nw 1689 (N-Dealkylated Safinamide) [periplasm]

964. Sulfathiazole Glucuronide diffusion extracellular to periplasm
   Sulfathiazole Glucuronide [extracellular space] <-> Sulfathiazole Glucuronide [periplasm]

965. Glucuronate transport in via proton symport Sulfathiazole Glucuronide, periplasmatic
   proton [periplasm] + Sulfathiazole Glucuronide [periplasm] -> proton [cytosol] + Sulfathiazole Glucuronide [cytosol]

966. beta-glucuronidase reaction product export Sulfathiazole, periplasmatic
   Sulfathiazole [cytosol] -> Sulfathiazole [periplasm]

967. Sulfathiazole diffusion extracellular to periplasm
   Sulfathiazole [extracellular space] <-> Sulfathiazole [periplasm]

968. Siroheme diffusion extracellular to periplasm
   Siroheme [extracellular space] <-> Siroheme [periplasm]

969. Siroheme transport via ABC system, periplasmatic
   ATP [cytosol] + Water [cytosol] + Siroheme [periplasm] -> ADP [cytosol] + proton [cytosol] + hydrogenphosphate [cytosol] + Siroheme [cytosol]

970. simvastatin-acyl-glucuronide diffusion extracellular to periplasm
   simvastatin-acyl-glucuronide [extracellular space] <-> simvastatin-acyl-glucuronide [periplasm]

971. Glucuronate transport in via proton symport simvastatin-acyl-glucuronide, periplasmatic
   proton [periplasm] + simvastatin-acyl-glucuronide [periplasm] -> proton [cytosol] + simvastatin-acyl-glucuronide [cytosol]

972. 2-Sulfamoylacetylphenol Glucuronide diffusion extracellular to periplasm
   2-Sulfamoylacetylphenol Glucuronide [extracellular space] <-> 2-Sulfamoylacetylphenol Glucuronide [periplasm]

973. Glucuronate transport in via proton symport 2-Sulfamoylacetylphenol Glucuronide, periplasmatic
   proton [periplasm] + 2-Sulfamoylacetylphenol Glucuronide [periplasm] -> proton [cytosol] + 2-Sulfamoylacetylphenol Glucuronide [cytosol]

974. beta-glucuronidase reaction product export 2-Sulfamoylacetylphenol, periplasmatic
   2-Sulfamoylacetylphenol [cytosol] -> 2-Sulfamoylacetylphenol [periplasm]

975. 2-Sulfamoylacetylphenol diffusion extracellular to periplasm
   2-Sulfamoylacetylphenol [extracellular space] <-> 2-Sulfamoylacetylphenol [periplasm]

976. beta-glucuronidase reaction product export simvastatin dihydroxy acid form, periplasmatic
   simvastatin dihydroxy acid form [cytosol] -> simvastatin dihydroxy acid form [periplasm]

977. simvastatin dihydroxy acid form diffusion extracellular to periplasm
   simvastatin dihydroxy acid form [extracellular space] <-> simvastatin dihydroxy acid form [periplasm]

978. SN38 glucuronide diffusion extracellular to periplasm
   SN38 glucuronide [extracellular space] <-> SN38 glucuronide [periplasm]

979. Glucuronate transport in via proton symport SN38 glucuronide, periplasmatic
   proton [periplasm] + SN38 glucuronide [periplasm] -> proton [cytosol] + SN38 glucuronide [cytosol]

980. beta-glucuronidase reaction product export SN-38 (active metabolite of irinotecan), periplasmatic
   SN-38 [cytosol] -> SN-38 [periplasm]

981. SN-38 diffusion extracellular to periplasm
   SN-38 [extracellular space] <-> SN-38 [periplasm]

982. sulfate diffusion extracellular to periplasm
   sulfate [extracellular space] <-> sulfate [periplasm]

983. sulfate transport in via proton symport, periplasmatic
   proton [periplasm] + sulfate [periplasm] <-> proton [cytosol] + sulfate [cytosol]

984. sulfate transport via ABC system, periplasmatic, EC 3.6.3.25
   ATP [cytosol] + Water [cytosol] + sulfate [periplasm] -> ADP [cytosol] + proton [cytosol] + hydrogenphosphate [cytosol] + sulfate [cytosol]

985. Spermidine diffusion extracellular to periplasm
   Spermidine [extracellular space] <-> Spermidine [periplasm]

986. spermidine transport via ABC system, periplasmatic, EC 3.6.3.31
   ATP [cytosol] + Water [cytosol] + Spermidine [periplasm] -> ADP [cytosol] + proton [cytosol] + hydrogenphosphate [cytosol] + Spermidine [cytosol]

987. Sulfinpyrazone Glucuronide diffusion extracellular to periplasm
   Sulfinpyrazone Glucuronide [extracellular space] <-> Sulfinpyrazone Glucuronide [periplasm]

988. Glucuronate transport in via proton symport Sulfinpyrazone Glucuronide, periplasmatic
   proton [periplasm] + Sulfinpyrazone Glucuronide [periplasm] -> proton [cytosol] + Sulfinpyrazone Glucuronide [cytosol]

989. Sulfinpyrazone Sulfone Glucuronide diffusion extracellular to periplasm
   Sulfinpyrazone Sulfone Glucuronide [extracellular space] <-> Sulfinpyrazone Sulfone Glucuronide [periplasm]

990. Glucuronate transport in via proton symport Sulfinpyrazone Sulfone Glucuronide, periplasmatic
   proton [periplasm] + Sulfinpyrazone Sulfone Glucuronide [periplasm] -> proton [cytosol] + Sulfinpyrazone Sulfone Glucuronide [cytosol]

991. beta-glucuronidase reaction product export Sulfinpyrazone Sulfone, periplasmatic
   Sulfinpyrazone Sulfone [cytosol] -> Sulfinpyrazone Sulfone [periplasm]

992. Sulfinpyrazone Sulfone diffusion extracellular to periplasm
   Sulfinpyrazone Sulfone [extracellular space] <-> Sulfinpyrazone Sulfone [periplasm]

993. beta-glucuronidase reaction product export Sulfinpyrazone, periplasmatic
   Sulfinpyrazone [cytosol] -> Sulfinpyrazone [periplasm]

994. Sulfinpyrazone diffusion extracellular to periplasm
   Sulfinpyrazone [extracellular space] <-> Sulfinpyrazone [periplasm]

995. Sitagliptin M3 (Ether Glucuronide Conjugate Of A Hydroxylated Derivative) diffusion extracellular to periplasm
   Sitagliptin M3 (Ether Glucuronide Conjugate Of A Hydroxylated Derivative) [extracellular space] <-> Sitagliptin M3 (Ether Glucuronide Conjugate Of A Hydroxylated Derivative) [periplasm]

996. Glucuronate transport in via proton symport Sitagliptin M3 (Ether Glucuronide Conjugate Of A Hydroxylated Derivative), periplasm... <Preview truncated at 128 characters>
   proton [periplasm] + Sitagliptin M3 (Ether Glucuronide Conjugate Of A Hydroxylated Derivative) [periplasm] -> proton [cytosol] + Sitagliptin M3 (Ether Glucuronide Conjugate Of A Hydroxylated Derivative) [cytosol]

997. Sitagliptin M4 (N-Carbomyl Glucuronide Conjugate) diffusion extracellular to periplasm
   Sitagliptin M4 (N-Carbomyl Glucuronide Conjugate) [extracellular space] <-> Sitagliptin M4 (N-Carbomyl Glucuronide Conjugate) [periplasm]

998. Glucuronate transport in via proton symport Sitagliptin M4 (N-Carbomyl Glucuronide Conjugate), periplasmatic
   proton [periplasm] + Sitagliptin M4 (N-Carbomyl Glucuronide Conjugate) [periplasm] -> proton [cytosol] + Sitagliptin M4 (N-Carbomyl Glucuronide Conjugate) [cytosol]

999. beta-glucuronidase reaction product export Sitagliptin, periplasmatic
   Sitagliptin [cytosol] -> Sitagliptin [periplasm]

1000. Sitagliptin diffusion extracellular to periplasm
   Sitagliptin [extracellular space] <-> Sitagliptin [periplasm]

1001. Stachyose diffusion extracellular to periplasm
   Stachyose [extracellular space] <-> Stachyose [periplasm]

1002. stachyose transport via ABC system (import), periplasmatic
   ATP [cytosol] + Water [cytosol] + Stachyose [periplasm] -> ADP [cytosol] + proton [cytosol] + hydrogenphosphate [cytosol] + Stachyose [cytosol]

1003. Sucrose diffusion extracellular to periplasm
   Sucrose [extracellular space] <-> Sucrose [periplasm]

1004. sucrose transport via PEP:Pyr PTS, periplasmatic
   Phosphoenolpyruvate [cytosol] + Sucrose [periplasm] -> Pyruvate [cytosol] + Sucrose 6-phosphate [cytosol]

1005. sulfoacetate diffusion extracellular to periplasm
   sulfoacetate [extracellular space] <-> sulfoacetate [periplasm]

1006. sulfoacetate transport via ABC system, periplasmatic
   ATP [cytosol] + Water [cytosol] + sulfoacetate [periplasm] -> ADP [cytosol] + proton [cytosol] + hydrogenphosphate [cytosol] + sulfoacetate [cytosol]

1007. S-4-Hydroxywarfarin Glucuronate diffusion extracellular to periplasm
   S-4-Hydroxywarfarin Glucuronate [extracellular space] <-> S-4-Hydroxywarfarin Glucuronate [periplasm]

1008. Glucuronate transport in via proton symport S-4-Hydroxywarfarin Glucuronate, periplasmatic
   S-4-Hydroxywarfarin Glucuronate [periplasm] + proton [periplasm] -> S-4-Hydroxywarfarin Glucuronate [cytosol] + proton [cytosol]

1009. beta-glucuronidase reaction product export S-4-Hydroxywarfarin, periplasmatic
   S-4-Hydroxywarfarin [cytosol] -> S-4-Hydroxywarfarin [periplasm]

1010. S-4-Hydroxywarfarin diffusion extracellular to periplasm
   S-4-Hydroxywarfarin [extracellular space] <-> S-4-Hydroxywarfarin [periplasm]

1011. S-6-Hydroxywarfarin Glucuronate diffusion extracellular to periplasm
   S-6-Hydroxywarfarin Glucuronate [extracellular space] <-> S-6-Hydroxywarfarin Glucuronate [periplasm]

1012. Glucuronate transport in via proton symport S-6-Hydroxywarfarin Glucuronate, periplasmatic
   S-6-Hydroxywarfarin Glucuronate [periplasm] + proton [periplasm] -> S-6-Hydroxywarfarin Glucuronate [cytosol] + proton [cytosol]

1013. beta-glucuronidase reaction product export S-6-Hydroxywarfarin, periplasmatic
   S-6-Hydroxywarfarin [cytosol] -> S-6-Hydroxywarfarin [periplasm]

1014. S-6-Hydroxywarfarin diffusion extracellular to periplasm
   S-6-Hydroxywarfarin [extracellular space] <-> S-6-Hydroxywarfarin [periplasm]

1015. D-Tagaturonate diffusion extracellular to periplasm
   D-Tagaturonate [extracellular space] <-> D-Tagaturonate [periplasm]

1016. D-Tagaturonate transport via ABC system, periplasmatic
   ATP [cytosol] + Water [cytosol] + D-Tagaturonate [periplasm] -> ADP [cytosol] + proton [cytosol] + hydrogenphosphate [cytosol] + D-Tagaturonate [cytosol]

1017. N-(2-Methyl-3-Chlorophenyl)-Anthranilic Acid diffusion extracellular to periplasm
   N-(2-Methyl-3-Chlorophenyl)-Anthranilic Acid [extracellular space] <-> N-(2-Methyl-3-Chlorophenyl)-Anthranilic Acid [periplasm]

1018. Glucuronate transport in via proton symport N-(2-Methyl-3-Chlorophenyl)-Anthranilic Acid, periplasmatic
   proton [periplasm] + N-(2-Methyl-3-Chlorophenyl)-Anthranilic Acid [periplasm] -> proton [cytosol] + N-(2-Methyl-3-Chlorophenyl)-Anthranilic Acid [cytosol]

1019. Taurine diffusion extracellular to periplasm
   Taurine [extracellular space] <-> Taurine [periplasm]

1020. taurine transport via ABC system, periplasmatic, EC 3.6.3.36
   ATP [cytosol] + Water [cytosol] + Taurine [periplasm] -> ADP [cytosol] + proton [cytosol] + hydrogenphosphate [cytosol] + Taurine [cytosol]

1021. Taurocholate diffusion extracellular to periplasm
   taurocholate [extracellular space] <-> taurocholate [periplasm]

1022. taurochenodeoxycholate diffusion extracellular to periplasm
   taurochenodeoxycholate [extracellular space] <-> taurochenodeoxycholate [periplasm]

1023. Taurodeoxycholic acid diffusion extracellular to periplasm
   Taurodeoxycholic acid [extracellular space] <-> Taurodeoxycholic acid [periplasm]

1024. Troglitazone Glucuronide diffusion extracellular to periplasm
   Troglitazone Glucuronide [extracellular space] <-> Troglitazone Glucuronide [periplasm]

1025. Glucuronate transport in via proton symport Troglitazone Glucuronide, periplasmatic
   proton [periplasm] + Troglitazone Glucuronide [periplasm] -> proton [cytosol] + Troglitazone Glucuronide [cytosol]

1026. beta-glucuronidase reaction product export Troglitazone, periplasmatic
   Troglitazone [cytosol] -> Troglitazone [periplasm]

1027. Troglitazone diffusion extracellular to periplasm
   Troglitazone [extracellular space] <-> Troglitazone [periplasm]

1028. Tetrahydrofolate secretion, periplasmatic
   5,6,7,8-Tetrahydrofolate [cytosol] -> 5,6,7,8-Tetrahydrofolate [periplasm]

1029. 5,6,7,8-Tetrahydrofolate diffusion extracellular to periplasm
   5,6,7,8-Tetrahydrofolate [extracellular space] <-> 5,6,7,8-Tetrahydrofolate [periplasm]

1030. Thiamin diffusion extracellular to periplasm
   Thiamin [extracellular space] <-> Thiamin [periplasm]

1031. thiamine transport via ABC system, periplasmatic
   ATP [cytosol] + Water [cytosol] + Thiamin [periplasm] -> ADP [cytosol] + proton [cytosol] + hydrogenphosphate [cytosol] + Thiamin [cytosol]

1032. Thiamine Transport in via Proton Antiport, periplasmatic
   proton [cytosol] + Thiamin [periplasm] <-> proton [periplasm] + Thiamin [cytosol]

1033. L-threonine diffusion extracellular to periplasm
   L-threonine [extracellular space] <-> L-threonine [periplasm]

1034. L-threonine reversible transport via proton symport, periplasmatic
   proton [periplasm] + L-threonine [periplasm] <-> proton [cytosol] + L-threonine [cytosol]

1035. beta-glucuronidase reaction product export thiomethyl-sulphoxide-conjugate-acetaminophen, periplasmatic
   thiomethyl-sulphoxide-conjugate-acetaminophen [cytosol] -> thiomethyl-sulphoxide-conjugate-acetaminophen [periplasm]

1036. thiomethyl-sulphoxide-conjugate-acetaminophen diffusion extracellular to periplasm
   thiomethyl-sulphoxide-conjugate-acetaminophen [extracellular space] <-> thiomethyl-sulphoxide-conjugate-acetaminophen [periplasm]

1037. Thymidine diffusion extracellular to periplasm
   Thymidine [extracellular space] <-> Thymidine [periplasm]

1038. Thymidine Transport in via Proton Symport Reversible, periplasmatic
   proton [periplasm] + Thymidine [periplasm] <-> proton [cytosol] + Thymidine [cytosol]

1039. Thymidine Transport in via Sodium Symport, periplasmatic
   Sodium [periplasm] + Thymidine [periplasm] -> Sodium [cytosol] + Thymidine [cytosol]

1040. beta-glucuronidase reaction product export Tolfenamic Acid 1A, periplasmatic
   Tolfenamic Acid 1A [cytosol] -> Tolfenamic Acid 1A [periplasm]

1041. Tolfenamic Acid 1A diffusion extracellular to periplasm
   Tolfenamic Acid 1A [extracellular space] <-> Tolfenamic Acid 1A [periplasm]

1042. beta-glucuronidase reaction product export Tolfenamic Acid 1B, periplasmatic
   Tolfenamic Acid 1B [cytosol] -> Tolfenamic Acid 1B [periplasm]

1043. Tolfenamic Acid 1B diffusion extracellular to periplasm
   Tolfenamic Acid 1B [extracellular space] <-> Tolfenamic Acid 1B [periplasm]

1044. beta-glucuronidase reaction product export Tolfenamic Acid 1X, periplasmatic
   Tolfenamic Acid 1X [cytosol] -> Tolfenamic Acid 1X [periplasm]

1045. Tolfenamic Acid 1X diffusion extracellular to periplasm
   Tolfenamic Acid 1X [extracellular space] <-> Tolfenamic Acid 1X [periplasm]

1046. beta-glucuronidase reaction product export Tolfenamic Acid 2A, periplasmatic
   Tolfenamic Acid 2A [cytosol] -> Tolfenamic Acid 2A [periplasm]

1047. Tolfenamic Acid 2A diffusion extracellular to periplasm
   Tolfenamic Acid 2A [extracellular space] <-> Tolfenamic Acid 2A [periplasm]

1048. beta-glucuronidase reaction product export Tolfenamic Acid 2, periplasmatic
   Tolfenamic Acid 2 [cytosol] -> Tolfenamic Acid 2 [periplasm]

1049. Tolfenamic Acid 2 diffusion extracellular to periplasm
   Tolfenamic Acid 2 [extracellular space] <-> Tolfenamic Acid 2 [periplasm]

1050. beta-glucuronidase reaction product export Tolfenamic Acid 3, periplasmatic
   Tolfenamic Acid 3 [cytosol] -> Tolfenamic Acid 3 [periplasm]

1051. Tolfenamic Acid 3 diffusion extracellular to periplasm
   Tolfenamic Acid 3 [extracellular space] <-> Tolfenamic Acid 3 [periplasm]

1052. beta-glucuronidase reaction product export Tolfenamic Acid 4, periplasmatic
   Tolfenamic Acid 4 [cytosol] -> Tolfenamic Acid 4 [periplasm]

1053. Tolfenamic Acid 4 diffusion extracellular to periplasm
   Tolfenamic Acid 4 [extracellular space] <-> Tolfenamic Acid 4 [periplasm]

1054. N-(2-Hydroxymethyl-3-Chlorophenyl)-Anthranilic Acid  diffusion extracellular to periplasm
   N-(2-Hydroxymethyl-3-Chlorophenyl)-Anthranilic Acid [extracellular space] <-> N-(2-Hydroxymethyl-3-Chlorophenyl)-Anthranilic Acid [periplasm]

1055. Glucuronate transport in via proton symport N-(2-Hydroxymethyl-3-Chlorophenyl)-Anthranilic Acid, periplasmatic
   proton [periplasm] + N-(2-Hydroxymethyl-3-Chlorophenyl)-Anthranilic Acid [periplasm] -> proton [cytosol] + N-(2-Hydroxymethyl-3-Chlorophenyl)-Anthranilic Acid [cytosol]

1056. N-(2-Hydroxymethyl-3-Chloro-4-Hydroxyphenyl)-Anthranilic Acid  diffusion extracellular to periplasm
   N-(2-Hydroxymethyl-3-Chloro-4-Hydroxyphenyl)-Anthranilic Acid [extracellular space] <-> N-(2-Hydroxymethyl-3-Chloro-4-Hydroxyphenyl)-Anthranilic Acid [periplasm]

1057. Glucuronate transport in via proton symport N-(2-Hydroxymethyl-3-Chloro-4-Hydroxyphenyl)-Anthranilic Acid, periplasmatic
   proton [periplasm] + N-(2-Hydroxymethyl-3-Chloro-4-Hydroxyphenyl)-Anthranilic Acid [periplasm] -> proton [cytosol] + N-(2-Hydroxymethyl-3-Chloro-4-Hydroxyphenyl)-Anthranilic Acid [cytosol]

1058. N-(2-Formyl-3-Chlorophenyl) Anthranilic Acid  diffusion extracellular to periplasm
   N-(2-Formyl-3-Chlorophenyl) Anthranilic Acid [extracellular space] <-> N-(2-Formyl-3-Chlorophenyl) Anthranilic Acid [periplasm]

1059. Glucuronate transport in via proton symport N-(2-Formyl-3-Chlorophenyl) Anthranilic Acid, periplasmatic
   proton [periplasm] + N-(2-Formyl-3-Chlorophenyl) Anthranilic Acid [periplasm] -> proton [cytosol] + N-(2-Formyl-3-Chlorophenyl) Anthranilic Acid [cytosol]

1060. Tolfenamic Acid M4A diffusion extracellular to periplasm
   Tolfenamic Acid M4A [extracellular space] <-> Tolfenamic Acid M4A [periplasm]

1061. Glucuronate transport in via proton symport Tolfenamic Acid M4A, periplasmatic
   proton [periplasm] + Tolfenamic Acid M4A [periplasm] -> proton [cytosol] + Tolfenamic Acid M4A [cytosol]

1062. N-(2-Methyl-3- Chloro-4-Hydroxyphenyl)-Anthranilic Acid  diffusion extracellular to periplasm
   N-(2-Methyl-3- Chloro-4-Hydroxyphenyl)-Anthranilic Acid [extracellular space] <-> N-(2-Methyl-3- Chloro-4-Hydroxyphenyl)-Anthranilic Acid [periplasm]

1063. Glucuronate transport in via proton symport N-(2-Methyl-3- Chloro-4-Hydroxyphenyl)-Anthranilic Acid, periplasmatic
   proton [periplasm] + N-(2-Methyl-3- Chloro-4-Hydroxyphenyl)-Anthranilic Acid [periplasm] -> proton [cytosol] + N-(2-Methyl-3- Chloro-4-Hydroxyphenyl)-Anthranilic Acid [cytosol]

1064. Tolfenamic Acid M5A diffusion extracellular to periplasm
   Tolfenamic Acid M5A [extracellular space] <-> Tolfenamic Acid M5A [periplasm]

1065. Glucuronate transport in via proton symport Tolfenamic Acid M5A, periplasmatic
   proton [periplasm] + Tolfenamic Acid M5A [periplasm] -> proton [cytosol] + Tolfenamic Acid M5A [cytosol]

1066. Tolfenamic Acid M5B diffusion extracellular to periplasm
   Tolfenamic Acid M5B [extracellular space] <-> Tolfenamic Acid M5B [periplasm]

1067. Glucuronate transport in via proton symport Tolfenamic Acid M5B, periplasmatic
   proton [periplasm] + Tolfenamic Acid M5B [periplasm] -> proton [cytosol] + Tolfenamic Acid M5B [cytosol]

1068. N-(2-Methyl-3-Chloro-5-Hydroxyphenyl)-Anthranilic Acid  diffusion extracellular to periplasm
   N-(2-Methyl-3-Chloro-5-Hydroxyphenyl)-Anthranilic Acid [extracellular space] <-> N-(2-Methyl-3-Chloro-5-Hydroxyphenyl)-Anthranilic Acid [periplasm]

1069. Glucuronate transport in via proton symport N-(2-Methyl-3-Chloro-5-Hydroxyphenyl)-Anthranilic Acid, periplasmatic
   proton [periplasm] + N-(2-Methyl-3-Chloro-5-Hydroxyphenyl)-Anthranilic Acid [periplasm] -> proton [cytosol] + N-(2-Methyl-3-Chloro-5-Hydroxyphenyl)-Anthranilic Acid [cytosol]

1070. beta-glucuronidase reaction product export N-(2-Methyl-3-Chloro-5-Hydroxyphenyl)-Anthranilic Acid, periplasmatic
   N-(2-Methyl-3-Chloro-5-Hydroxyphenyl)-Anthranilic Acid [cytosol] -> N-(2-Methyl-3-Chloro-5-Hydroxyphenyl)-Anthranilic Acid [periplasm]

1071. N-(2-Carboxy-3-Chlorophenyl)-Anthranilic Acid  diffusion extracellular to periplasm
   N-(2-Carboxy-3-Chlorophenyl)-Anthranilic Acid [extracellular space] <-> N-(2-Carboxy-3-Chlorophenyl)-Anthranilic Acid [periplasm]

1072. Glucuronate transport in via proton symport N-(2-Carboxy-3-Chlorophenyl)-Anthranilic Acid, periplasmatic
   proton [periplasm] + N-(2-Carboxy-3-Chlorophenyl)-Anthranilic Acid [periplasm] -> proton [cytosol] + N-(2-Carboxy-3-Chlorophenyl)-Anthranilic Acid [cytosol]

1073. N-(2-Methyl-3-Chloro-4-Metoxyphenyl)-Anthranilic Acid  diffusion extracellular to periplasm
   N-(2-Methyl-3-Chloro-4-Metoxyphenyl)-Anthranilic Acid [extracellular space] <-> N-(2-Methyl-3-Chloro-4-Metoxyphenyl)-Anthranilic Acid [periplasm]

1074. Glucuronate transport in via proton symport N-(2-Methyl-3-Chloro-4-Metoxyphenyl)-Anthranilic Acid, periplasmatic
   proton [periplasm] + N-(2-Methyl-3-Chloro-4-Metoxyphenyl)-Anthranilic Acid [periplasm] -> proton [cytosol] + N-(2-Methyl-3-Chloro-4-Metoxyphenyl)-Anthranilic Acid [cytosol]

1075. beta-glucuronidase reaction product export Tolfenamic Acid, periplasmatic
   Tolfenamic Acid [cytosol] -> Tolfenamic Acid [periplasm]

1076. Tolfenamic Acid diffusion extracellular to periplasm
   Tolfenamic Acid [extracellular space] <-> Tolfenamic Acid [periplasm]

1077. Telmisartan Glucuronide diffusion extracellular to periplasm
   Telmisartan Glucuronide [extracellular space] <-> Telmisartan Glucuronide [periplasm]

1078. Glucuronate transport in via proton symport Telmisartan Glucuronide, periplasmatic
   proton [periplasm] + Telmisartan Glucuronide [periplasm] -> proton [cytosol] + Telmisartan Glucuronide [cytosol]

1079. beta-glucuronidase reaction product export Telmisartan, periplasmatic
   Telmisartan [cytosol] -> Telmisartan [periplasm]

1080. Telmisartan diffusion extracellular to periplasm
   Telmisartan [extracellular space] <-> Telmisartan [periplasm]

1081. beta-glucuronidase reaction product export thiomethyl-conjugate-acetaminophen, periplasmatic
   thiomethyl-conjugate-acetaminophen [cytosol] -> thiomethyl-conjugate-acetaminophen [periplasm]

1082. thiomethyl-conjugate-acetaminophen diffusion extracellular to periplasm
   thiomethyl-conjugate-acetaminophen [extracellular space] <-> thiomethyl-conjugate-acetaminophen [periplasm]

1083. Trimethylamine N-oxide diffusion extracellular to periplasm
   Trimethylamine N-oxide [extracellular space] <-> Trimethylamine N-oxide [periplasm]

1084. trimethylamine diffusion extracellular to periplasm
   trimethylamine [extracellular space] <-> trimethylamine [periplasm]

1085. Tolcapone N-Acetyl Amino Glucuronide diffusion extracellular to periplasm
   Tolcapone N-Acetyl Amino Glucuronide [extracellular space] <-> Tolcapone N-Acetyl Amino Glucuronide [periplasm]

1086. Glucuronate transport in via proton symport Tolcapone N-Acetyl Amino Glucuronide, periplasmatic
   proton [periplasm] + Tolcapone N-Acetyl Amino Glucuronide [periplasm] -> proton [cytosol] + Tolcapone N-Acetyl Amino Glucuronide [cytosol]

1087. beta-glucuronidase reaction product export Tolcapone N-Acetyl Amino Metabolite, periplasmatic
   Tolcapone N-Acetyl Amino Metabolite [cytosol] -> Tolcapone N-Acetyl Amino Metabolite [periplasm]

1088. Tolcapone N-Acetyl Amino Metabolite diffusion extracellular to periplasm
   Tolcapone N-Acetyl Amino Metabolite [extracellular space] <-> Tolcapone N-Acetyl Amino Metabolite [periplasm]

1089. Tolcapone Amine Glucuronide diffusion extracellular to periplasm
   Tolcapone Amine Glucuronide [extracellular space] <-> Tolcapone Amine Glucuronide [periplasm]

1090. Glucuronate transport in via proton symport Tolcapone Amine Glucuronide, periplasmatic
   proton [periplasm] + Tolcapone Amine Glucuronide [periplasm] -> proton [cytosol] + Tolcapone Amine Glucuronide [cytosol]

1091. beta-glucuronidase reaction product export Tolcapone Amine Derivative, periplasmatic
   Tolcapone Amine Derivative [cytosol] -> Tolcapone Amine Derivative [periplasm]

1092. Tolcapone Amine Derivative diffusion extracellular to periplasm
   Tolcapone Amine Derivative [extracellular space] <-> Tolcapone Amine Derivative [periplasm]

1093. Tolcapone 3-Beta-D-Glucuronide diffusion extracellular to periplasm
   Tolcapone 3-Beta-D-Glucuronide [extracellular space] <-> Tolcapone 3-Beta-D-Glucuronide [periplasm]

1094. Glucuronate transport in via proton symport Tolcapone 3-Beta-D-Glucuronide, periplasmatic
   proton [periplasm] + Tolcapone 3-Beta-D-Glucuronide [periplasm] -> proton [cytosol] + Tolcapone 3-Beta-D-Glucuronide [cytosol]

1095. beta-glucuronidase reaction product export Tolcapone?Ñ?è, periplasmatic
   Tolcapone [cytosol] -> Tolcapone [periplasm]

1096. Tolcapone?Ñ?è diffusion extracellular to periplasm
   Tolcapone [extracellular space] <-> Tolcapone [periplasm]

1097. beta-glucuronidase reaction product export Tempol Hydroxylamine, periplasmatic
   Tempol Hydroxylamine [cytosol] -> Tempol Hydroxylamine [periplasm]

1098. Tempol Hydroxylamine diffusion extracellular to periplasm
   Tempol Hydroxylamine [extracellular space] <-> Tempol Hydroxylamine [periplasm]

1099. Tempol 1-O-Glucuronide And 4-O-Glucoside diffusion extracellular to periplasm
   Tempol 1-O-Glucuronide And 4-O-Glucoside [extracellular space] <-> Tempol 1-O-Glucuronide And 4-O-Glucoside [periplasm]

1100. Glucuronate transport in via proton symport Tempol 1-O-Glucuronide And 4-O-Glucoside, periplasmatic
   proton [periplasm] + Tempol 1-O-Glucuronide And 4-O-Glucoside [periplasm] -> proton [cytosol] + Tempol 1-O-Glucuronide And 4-O-Glucoside [cytosol]

1101. Tempol 4-O-Glucuronide diffusion extracellular to periplasm
   Tempol 4-O-Glucuronide [extracellular space] <-> Tempol 4-O-Glucuronide [periplasm]

1102. Glucuronate transport in via proton symport Tempol 4-O-Glucuronide, periplasmatic
   proton [periplasm] + Tempol 4-O-Glucuronide [periplasm] -> proton [cytosol] + Tempol 4-O-Glucuronide [cytosol]

1103. beta-glucuronidase reaction product export Tempol 4-O-Glucoside, periplasmatic
   Tempol 4-O-Glucoside [cytosol] -> Tempol 4-O-Glucoside [periplasm]

1104. Tempol 4-O-Glucoside diffusion extracellular to periplasm
   Tempol 4-O-Glucoside [extracellular space] <-> Tempol 4-O-Glucoside [periplasm]

1105. Trehalose diffusion extracellular to periplasm
   Trehalose [extracellular space] <-> Trehalose [periplasm]

1106. trehalose transport via PEP:Pyr PTS, periplasmatic, EC 2.7.1.69
   Phosphoenolpyruvate [cytosol] + Trehalose [periplasm] -> Pyruvate [cytosol] + alpha,alpha-Trehalose 6-phosphate [cytosol]

1107. L-tryptophan diffusion extracellular to periplasm
   L-tryptophan [extracellular space] <-> L-tryptophan [periplasm]

1108. L-tryptophan reversible transport via proton symport, periplasmatic
   proton [periplasm] + L-tryptophan [periplasm] <-> proton [cytosol] + L-tryptophan [cytosol]

1109. thiomethyl-sulphoxide-acetaminophen-glucuronide diffusion extracellular to periplasm
   thiomethyl-sulphoxide-acetaminophen-glucuronide [extracellular space] <-> thiomethyl-sulphoxide-acetaminophen-glucuronide [periplasm]

1110. Glucuronate transport in via proton symport thiomethyl-sulphoxide-acetaminophen-glucuronide, periplasmatic
   proton [periplasm] + thiomethyl-sulphoxide-acetaminophen-glucuronide [periplasm] -> proton [cytosol] + thiomethyl-sulphoxide-acetaminophen-glucuronide [cytosol]

1111. thiosulfate(2-) diffusion extracellular to periplasm
   thiosulfate(2-) [extracellular space] <-> thiosulfate(2-) [periplasm]

1112. thiosulfate transport via ABC system, periplasmatic, EC 3.6.3.25
   ATP [cytosol] + Water [cytosol] + thiosulfate(2-) [periplasm] -> ADP [cytosol] + proton [cytosol] + hydrogenphosphate [cytosol] + thiosulfate(2-) [cytosol]

1113. tetradecanoate (n-C14:0) diffusion extracellular to periplasm
   tetradecanoate (n-C14:0) [extracellular space] <-> tetradecanoate (n-C14:0) [periplasm]

1114. Tetradecanoate transport via proton symport, periplasmatic
   proton [periplasm] + tetradecanoate (n-C14:0) [periplasm] -> proton [cytosol] + tetradecanoate (n-C14:0) [cytosol]

1115. L-tyrosine diffusion extracellular to periplasm
   L-tyrosine [extracellular space] <-> L-tyrosine [periplasm]

1116. L-tyrosine reversible transport via proton symport, periplasmatic
   proton [periplasm] + L-tyrosine [periplasm] <-> proton [cytosol] + L-tyrosine [cytosol]

1117. uracil diffusion extracellular to periplasm
   uracil [extracellular space] <-> uracil [periplasm]

1118. uracil transport in via proton symport, periplasmatic
   proton [periplasm] + uracil [periplasm] -> proton [cytosol] + uracil [cytosol]

1119. Uridine diffusion extracellular to periplasm
   Uridine [extracellular space] <-> Uridine [periplasm]

1120. Uridine Transport in via Proton Symport Reversible, periplasmatic
   proton [periplasm] + Uridine [periplasm] <-> proton [cytosol] + Uridine [cytosol]

1121. Uridine Transport in via Sodium Symport, periplasmatic
   Sodium [periplasm] + Uridine [periplasm] -> Sodium [cytosol] + Uridine [cytosol]

1122. L-valine diffusion extracellular to periplasm
   L-valine [extracellular space] <-> L-valine [periplasm]

1123. L-valine transport via ABC system, periplasmatic
   ATP [cytosol] + Water [cytosol] + L-valine [periplasm] -> ADP [cytosol] + proton [cytosol] + hydrogenphosphate [cytosol] + L-valine [cytosol]

1124. L-valine reversible transport via proton symport, periplasmatic
   proton [periplasm] + L-valine [periplasm] <-> proton [cytosol] + L-valine [cytosol]

1125. Xanthine diffusion extracellular to periplasm
   Xanthine [extracellular space] <-> Xanthine [periplasm]

1126. xanthine transport in via proton symport, periplasmatic
   proton [periplasm] + Xanthine [periplasm] -> proton [cytosol] + Xanthine [cytosol]

1127. xanthosine diffusion extracellular to periplasm
   xanthosine [extracellular space] <-> xanthosine [periplasm]

1128. Xanthosine transport via proton symport (periplasm), periplasmatic
   proton [periplasm] + xanthosine [periplasm] <-> proton [cytosol] + xanthosine [cytosol]

1129. aldehydo-D-xylose diffusion extracellular to periplasm
   aldehydo-D-xylose [extracellular space] <-> aldehydo-D-xylose [periplasm]

1130. D-xylose transport via ABC system, periplasmatic
   ATP [cytosol] + Water [cytosol] + aldehydo-D-xylose [periplasm] -> ADP [cytosol] + proton [cytosol] + hydrogenphosphate [cytosol] + aldehydo-D-xylose [cytosol]

1131. D-Xylose Reversible Transport, periplasmatic
   aldehydo-D-xylose [periplasm] <-> aldehydo-D-xylose [cytosol]

1132. Zinc diffusion extracellular to periplasm
   Zinc [extracellular space] <-> Zinc [periplasm]

1133. zinc transport via ABC system, periplasmatic, EC 3.6.3.5
   ATP [cytosol] + Water [cytosol] + Zinc [periplasm] -> ADP [cytosol] + proton [cytosol] + hydrogenphosphate [cytosol] + Zinc [cytosol]

Subsystem: Transport, periplasmatic